One subsystem of Generated by homology with MetaCyc database (JunGeng/Microbiota-D3), a genome-scale metabolic model of Akkermansia muciniphila: 3 reactions and 4 genes.

1. 2,3-dihydroxy-3-methylvalerate hydro-lyase;(R)-2,3-dihydroxy-3-methylpentanoate dehydratase;dihydroxy-acid dehydratase, EC 4.2.1.9
   (R)-2,3-dihydroxy-3-methylpentanoate => (S)-3-methyl-2-oxopentanoate + H2O  (system)
   Genes: WP_012420152.1
   Rhea 27695; KEGG R05070

2. branched-chain-amino-acid aminotransferase;isoleucine transaminase;L-isoleucine:2-oxoglutarate aminotransferase, EC 2.6.1.42
   2-oxoglutarate + L-isoleucine <=> (S)-3-methyl-2-oxopentanoate + L-glutamate  (system)
   Genes: ilvE
   Rhea 24804; KEGG R02199

3. (S)-2-aceto-2-hydroxybutanoate synthase;acetohydroxybutanoate synthase;pyruvate:2-oxobutanoate acetaldehydetransferase (decarboxylating), EC 2.2.1.6
   2-oxobutanoate + H+ + pyruvate => (S)-2-aceto-2-hydroxybutanoate + CO2  (system)
   Genes: ilvN or WP_102743648.1
   Rhea 27655; KEGG R08648

Subsystem: L-isoleucine biosynthesis II